EMBL GEMs Peptoniphilus duerdenii ATCC BAA 1640: Cell Envelope Biosynthesis
Organism: Peptoniphilus duerdenii ATCC BAA 1640
33 reactions and 17 genes.
The model file names no subsystems; reactions are grouped by the subsystem or pathway that their identifiers have in BiGG, VMH, KEGG or MetaCyc, so a group may be only a fragment of its pathway.

reaction | equation | compartment | EC | gene rule | PMID
ALAALAr: D-alanine-D-alanine ligase (reversible) | 2 D-Alanine + ATP <-> ADP + D-Alanyl-D-alanine + H+ + Phosphate | cytosol | 6.3.2.4 | WP_040551474.1 | -
UGMDDS: UDP-N-acetylmuramoyl-L-alanyl-D-glutamyl-meso-2,6-diaminopimeloyl-D-alanyl-D-alanine synthetase | D-Alanyl-D-alanine + ATP + UDP-N-acetylmuramoyl-L-alanyl-D-gamma-glutamyl-meso-2,6-diaminopimelate -> ADP + H+ + Phosphate + UDP-N-acetylmuramoyl-L-alanyl-D-glutamyl-meso-2,6-diaminopimeloyl-D-alanyl-D-alanine | cytosol | 6.3.2.10 | WP_008902578.1 | -
PAPPT3: Phospho-N-acetylmuramoyl-pentapeptide-transferase (meso-2,6-diaminopimelate) | Undecaprenyl phosphate + UDP-N-acetylmuramoyl-L-alanyl-D-glutamyl-meso-2,6-diaminopimeloyl-D-alanyl-D-alanine -> Undecaprenyl-diphospho-N-acetylmuramoyl-L-alanyl-D-glutamyl-meso-2,6-diaminopimeloyl-D-alanyl-D-alanine + UMP | cytosol | 2.7.8.13 | WP_008902031.1 | -
UAGPT3: UDP-N-acetylglucosamine-N-acetylmuramyl-(pentapeptide)pyrophosphoryl-undecaprenol N-acetylglucosamine transferase | UDP-N-acetyl-D-glucosamine + Undecaprenyl-diphospho-N-acetylmuramoyl-L-alanyl-D-glutamyl-meso-2,6-diaminopimeloyl-D-alanyl-D-alanine -> H+ + Undecaprenyl-diphospho-N-acetylmuramoyl-(N-acetylglucosamine)-L-ala-D-glu-meso-2,6-diaminopimeloyl-D-ala-D-ala + UDP | cytosol | 2.4.1.227 | WP_008902034.1 | -
FACOAE140: Fatty-acid-CoA thioesterase (tetradecanoate) | H2O + Tetradecanoyl-CoA (n-C14:0CoA) -> CoA + H+ + Tetradecanoate (n-C14:0) | cytosol | 3.1.2.2 | - | -
AACPS1: Acyl-[acyl-carrier-protein] synthetase (n-C14:0) | Acyl carrier protein + ATP + Tetradecanoate (n-C14:0) -> AMP + Myristoyl-ACP (n-C14:0ACP) + Diphosphate | cytosol | 6.2.1.20 | - | -
FACOAE161: Fatty-acid-CoA thioesterase (hexadecenoate) | H2O + Hexadecenoyl-CoA (n-C16:1CoA) -> CoA + H+ + Hexadecenoate (n-C16:1) | cytosol | - | - | -
AACPS4: Acyl-[acyl-carrier-protein] synthetase  (n-C16:1) | Acyl carrier protein + ATP + Hexadecenoate (n-C16:1) -> AMP + Cis-hexadec-9-enoyl-[acyl-carrier protein] (n-C16:1) + Diphosphate | cytosol | - | - | -
FACOAE80: Fatty-acid-CoA thioesterase (octanoate) | H2O + Octanoyl-CoA (n-C8:0CoA) -> CoA + H+ + Octanoate (n-C8:0) | cytosol | - | - | -
FACOAL120t2pp: Fatty-acid-CoA ligase (dodecanoate transport via vectoral Co-A coupling) | ATP [cytosol] + CoA [cytosol] + Dodecanoate (n-C12:0) [periplasm] + H+ [periplasm] -> AMP [cytosol] + Dodecanoyl-CoA (n-C12:0CoA) [cytosol] + H+ [cytosol] + Diphosphate [cytosol] | several | - | - | -
FACOAE120: Fatty-acid-CoA thioesterase (dodecanoate) | Dodecanoyl-CoA (n-C12:0CoA) + H2O -> CoA + Dodecanoate (n-C12:0) + H+ | cytosol | 3.1.2.2 | - | -
AACPS7: Acyl-[acyl-carrier-protein] synthetase  (n-C12:0) | Acyl carrier protein + ATP + Dodecanoate (n-C12:0) -> AMP + Dodecanoyl-ACP (n-C12:0ACP) + Diphosphate | cytosol | 6.2.1. | - | -
3OAS140: 3-oxoacyl-[acyl-carrier-protein] synthase (n-C14:0) | Dodecanoyl-ACP (n-C12:0ACP) + H+ + Malonyl-[acyl-carrier protein] -> 3-Oxotetradecanoyl-[acyl-carrier protein] + Acyl carrier protein + CO2 | cytosol | 2.3.1.86 | - | -
3OAR140: 3-oxoacyl-[acyl-carrier-protein] reductase (n-C14:0) | 3-Oxotetradecanoyl-[acyl-carrier protein] + H+ + NADPH <-> (R)-3-Hydroxytetradecanoyl-[acyl-carrier protein] + NADP+ | cytosol | 2.3.1.86 | WP_008901115.1 | -
AACPS3: Acyl-[acyl-carrier-protein] synthetase  (n-C16:0) | Acyl carrier protein + ATP + Hexadecanoate (n-C16:0) -> AMP + Palmitoyl-ACP (n-C16:0ACP) + Diphosphate | cytosol | 6.2.1.20 | - | -
AACPS6: Acyl-[acyl-carrier-protein] synthetase  (n-C18:0) | Acyl carrier protein + ATP + Octadecanoate (n-C18:0) -> AMP + Octadecanoyl-ACP (n-C18:0ACP) + Diphosphate | cytosol | 6.2.1.20 | - | -
G1PACT: Glucosamine-1-phosphate N-acetyltransferase | Acetyl-CoA + D-Glucosamine 1-phosphate -> N-Acetyl-D-glucosamine 1-phosphate + CoA + H+ | cytosol | 2.3.1.157 | WP_008902487.1 | -
UAGDP: UDP-N-acetylglucosamine diphosphorylase | N-Acetyl-D-glucosamine 1-phosphate + H+ + UTP -> Diphosphate + UDP-N-acetyl-D-glucosamine | cytosol | 2.7.7.23 | WP_008902487.1 | -
UAGCVT: UDP-N-acetylglucosamine 1-carboxyvinyltransferase | Phosphoenolpyruvate + UDP-N-acetyl-D-glucosamine -> Phosphate + UDP-N-acetyl-3-O-(1-carboxyvinyl)-D-glucosamine | cytosol | 2.5.1.7 | WP_008900983.1 | -
UAPGR: UDP-N-acetylenolpyruvoylglucosamine reductase | H+ + NADPH + UDP-N-acetyl-3-O-(1-carboxyvinyl)-D-glucosamine -> NADP+ + UDP-N-acetylmuramate | cytosol | 1.3.1.98 | WP_008900886.1 | -
UAMAS: UDP-N-acetylmuramoyl-L-alanine synthetase | L-Alanine + ATP + UDP-N-acetylmuramate -> ADP + H+ + Phosphate + UDP-N-acetylmuramoyl-L-alanine | cytosol | 6.3.2.8 | WP_008902551.1 | -
UAMAGS: UDP-N-acetylmuramoyl-L-alanyl-D-glutamate synthetase | ATP + D-Glutamate + UDP-N-acetylmuramoyl-L-alanine -> ADP + H+ + Phosphate + UDP-N-acetylmuramoyl-L-alanyl-D-glutamate | cytosol | 6.3.2.9 | WP_008902032.1 | -
UAAGDS: UDP-N-acetylmuramoyl-L-alanyl-D-glutamyl-meso-2,6-diaminopimelate synthetase | Meso-2,6-Diaminoheptanedioate + ATP + UDP-N-acetylmuramoyl-L-alanyl-D-glutamate -> ADP + H+ + Phosphate + UDP-N-acetylmuramoyl-L-alanyl-D-gamma-glutamyl-meso-2,6-diaminopimelate | cytosol | 6.3.2.13 | WP_008902224.1 | -
GF6PTA: Glutamine-fructose-6-phosphate transaminase | D-Fructose 6-phosphate + L-Glutamine -> D-Glucosamine 6-phosphate + L-Glutamate | cytosol | 2.6.1.16 | WP_040551318.1 | -
PGAMT: Phosphoglucosamine mutase | D-Glucosamine 1-phosphate <-> D-Glucosamine 6-phosphate | cytosol | 5.4.2.10 | WP_008902637.1 | -
GLUR: Glutamate racemase | D-Glutamate <-> L-Glutamate | cytosol | 5.1.1.3 | WP_008901516.1 or WP_008902391.1 | -
MPTGex: Murein polymerizing transglycosylase | 2 Undecaprenyl-diphospho-N-acetylmuramoyl-(N-acetylglucosamine)-L-ala-D-glu-meso-2,6-diaminopimeloyl-D-ala-D-ala -> 2 H+ + Two linked disacharide pentapeptide murein units (uncrosslinked, middle of chain) + 2 Undecaprenyl diphosphate | extracellular space | - | WP_008902089.1 | -
MCTP1Aex: Murein crosslinking transpeptidase 1A:(A2pm->D-ala) (periplasm) | Two linked disacharide pentapeptide murein units (uncrosslinked, middle of chain) -> D-Alanine + Two disacharide linked murein units, pentapeptide crosslinked tetrapeptide (A2pm->D-ala) (middle of chain) | extracellular space | - | WP_008902089.1 | -
MCTP1Bex: Murein crosslinking transpeptidase 1B:(A2pm->A2pm) (periplasm) | Two linked disacharide pentapeptide murein units (uncrosslinked, middle of chain) -> D-Alanyl-D-alanine + Two disacharide linked murein units, pentapeptide corsslinked tripeptide (A2pm->A2pm) (middle of chain) | extracellular space | - | WP_008902089.1 | -
MPTG2ex: Murein polymerizing transglycosylase 2 (three linked units) | Two linked disacharide pentapeptide murein units (uncrosslinked, middle of chain) + Undecaprenyl-diphospho-N-acetylmuramoyl-(N-acetylglucosamine)-L-ala-D-glu-meso-2,6-diaminopimeloyl-D-ala-D-ala -> H+ + Three linked disacharide pentapeptide murein units (uncrosslinked, middle of chain) + Undecaprenyl diphosphate | extracellular space | - | WP_008902089.1 | -
MCTP2Aex: Murein crosslinking transpeptidase 1A:(A2pm->D-ala) (periplasm) | Three linked disacharide pentapeptide murein units (uncrosslinked, middle of chain) -> 2 D-Alanine + Three disacharide linked murein units (pentapeptide crosslinked tetrapeptide (A2pm->D-ala) tetrapeptide corsslinked tetrapeptide (A2pm->D-ala)) (middle of chain) | extracellular space | - | WP_008902089.1 | -
UDCPDPex: Undecaprenyl-diphosphatase (periplasm) | H2O + Undecaprenyl diphosphate -> H+ + Phosphate + Undecaprenyl phosphate | extracellular space | - | WP_008901505.1 | -
UDCPDP: Undecaprenyl-diphosphatase | H2O + Undecaprenyl diphosphate -> H+ + Phosphate + Undecaprenyl phosphate | cytosol | - | WP_008901505.1 | -